Histidine metabolism in an organism or community that the file does not name
Subsystem of bin_101 (msysbio/microbetag), a genome-scale metabolic model of an organism or community that the file does not name. It holds 16 reactions and 15 genes.
The model file names no subsystems; reactions are grouped by the subsystem or pathway that their identifiers have in BiGG, VMH, KEGG or MetaCyc, so a group may be only a fragment of its pathway.

1. ASLP
   L-Aspartate + CO2 + Ammonium ⇌ N-Carbamoyl-L-aspartate + H2O + 2 H+  (cytosol)
   Genes: c_000000004953_52515_53780__

2. N-Formyl-L-glutamate amidohydrolase, EC 3.5.1.68
   N-Formyl-L-glutamate + H2O → Formate + L-Glutamate + H+  (cytosol)

3. Histidinol-phosphate transaminase, EC 2.6.1.9
   L-Glutamate + 3-(Imidazol-4-yl)-2-oxopropyl phosphate → 2-Oxoglutarate + L-Histidinol phosphate  (cytosol)
   Genes: c_000000002415_60630_61646__

4. Histidinol-phosphatase, EC 3.1.3.15
   H2O + L-Histidinol phosphate → L-Histidinol + Phosphate  (cytosol)
   Genes: c_000000002415_57450_57977__ or c_000000020401_12181_12969__

5. Histidinol dehydrogenase, EC 1.1.1.23
   H2O + L-Histidinol + 2 NAD+ → 3 H+ + L-Histidine + 2 NADH  (cytosol)
   Genes: c_000000002415_56327_57487__

6. Histidase r, EC 4.3.1.3
   L-Histidine → Ammonium + Urocanate  (cytosol)
   Genes: c_000000005343_49628_51112__

7. Urocanase, EC 4.2.1.49
   H2O + Urocanate → 4-Imidazolone-5-propanoate  (cytosol)
   Genes: c_000000002768_41236_43266__

8. Imidazolonepropionase, EC 3.5.2.7
   4-Imidazolone-5-propanoate + H2O → N-Formimidoyl-L-glutamate  (cytosol)
   Genes: c_000000001810_68597_69784__

9. Formimidoyltransferase cyclodeaminase, EC 2.1.2.5, 4.3.1.4
   N-Formimidoyl-L-glutamate + 5,6,7,8-Tetrahydrofolate → 5-Formiminotetrahydrofolate + L-Glutamate  (cytosol)
   Genes: c_000000001749_81434_82339__

10. Phosphoribosylpyrophosphate synthetase, EC 2.7.6.1
   ATP + Alpha-D-Ribose 5-phosphate ⇌ AMP + H+ + 5-Phospho-alpha-D-ribose 1-diphosphate  (cytosol)
   Genes: c_000000005852_17739_18689__

11. ATP phosphoribosyltransferase, EC 2.4.2.17
   ATP + 5-Phospho-alpha-D-ribose 1-diphosphate → Diphosphate + 1-(5-Phosphoribosyl)-ATP  (cytosol)
   Genes: c_000000002415_55750_56337__

12. Phosphoribosyl-ATP pyrophosphatase, EC 3.6.1.31
   H2O + 1-(5-Phosphoribosyl)-ATP → H+ + Diphosphate + 1-(5-Phosphoribosyl)-AMP  (cytosol)
   Genes: c_000000002415_59995_60633__

13. Phosphoribosyl-AMP cyclohydrolase, EC 3.5.4.19
   H2O + 1-(5-Phosphoribosyl)-AMP → 1-(5-Phosphoribosyl)-5-[(5-phosphoribosylamino)methylideneamino]imidazole-4-carboxamide  (cytosol)
   Genes: c_000000002415_59995_60633__

14. 1-(5-phosphoribosyl)-5-[(5-phosphoribosylamino)methylideneamino)imidazole-4-carboxamide isomerase, EC 5.3.1.16
   1-(5-Phosphoribosyl)-5-[(5-phosphoribosylamino)methylideneamino]imidazole-4-carboxamide ⇌ 5-[(5-phospho-1-deoxyribulos-1-ylamino)methylideneamino]-1-(5-phosphoribosyl)imidazole-4-carboxamide  (cytosol)
   Genes: c_000000002415_58567_59262__

15. Imidazole-glycerol-3-phosphate synthase, EC 2.4.2.-, 4.1.3.-
   L-Glutamine + 5-[(5-phospho-1-deoxyribulos-1-ylamino)methylideneamino]-1-(5-phosphoribosyl)imidazole-4-carboxamide → 5-Amino-1-(5-Phospho-D-ribosyl)imidazole-4-carboxamide + D-erythro-1-(Imidazol-4-yl)glycerol 3-phosphate + L-Glutamate + H+  (cytosol)
   Genes: c_000000002415_57974_58558__ or c_000000002415_59256_60014__ or (c_000000002415_57974_58558__ and c_000000002415_59256_60014__)

16. Imidazoleglycerol-phosphate dehydratase, EC 4.2.1.19
   D-erythro-1-(Imidazol-4-yl)glycerol 3-phosphate → H2O + 3-(Imidazol-4-yl)-2-oxopropyl phosphate  (cytosol)
   Genes: c_000000002415_57450_57977__